Gut microbiome atlas model msp_0184: Pentose and glucuronate interconversions
Organism: Culturomica massiliensis (metagenomic species pangenome msp_0184)
23 reactions.
The model file names no subsystems; reactions are grouped by the subsystem or pathway that their identifiers have in BiGG, VMH, KEGG or MetaCyc, so a group may be only a fragment of its pathway.

1. UTP:alpha-D-glucose-1-phosphate uridylyltransferase, EC 2.7.7.9
   UTP + Glucose-1-phosphate <=> PPi + UDP-glucose  (cytosol)

2. UDPglucose:NAD+ oxidoreductase, EC 1.1.1.22
   H2O + 2 NAD + UDP-glucose => 2 NADH + 3 H+ + UDPglucuronate  (cytosol)

3. D-xylose:NADP+ 1-oxidoreductase, EC 1.1.1.179
   NADP + Xylose <=> NADPH + H+ + D-Xylonolactone  (cytosol)

4. D-Xylose ketol-isomerase, EC 5.3.1.5
   Xylose <=> D-Lyxulose  (cytosol)

5. ATP:D-xylulose 5-phosphotransferase, EC 2.7.1.17
   ATP + D-Lyxulose => ADP + D-Xylulose5-phosphate  (cytosol)

6. Xylitol:NAD+ 2-oxidoreductase (D-xylulose-forming), EC 1.1.1.9
   NADH + H+ + D-Lyxulose => NAD + Xylitol  (cytosol)

7. D-Lyxose ketol-isomerase, EC 5.3.1.15
   D-Lyxulose <=> D-Lyxose  (cytosol)

8. D-arabinitol:NADP+ oxidoreductase, EC 1.1.1.287
   NADPH + H+ + D-Lyxulose => NADP + D-Lyxitol  (cytosol)

9. D-arabinitol:NADP+ oxidoreductase, EC 1.1.1.287
   NADP + D-Lyxitol <=> NADPH + H+ + D-Ribulose  (cytosol)

10. D-Altronate hydro-lyase, EC 4.2.1.7
   D-Altronate => H2O + 2-keto-3-deoxygluconate  (cytosol)

11. 2-Dehydro-3-deoxy-D-gluconate:NAD+ 5-oxidoreductase, EC 1.1.1.125, 1.1.1.127
   NADH + H+ + 2,5-Diketo-3-deoxy-D-gluconate => NAD + 2-keto-3-deoxygluconate  (cytosol)

12. L-Arabitol:NAD+ 1-oxidoreductase, EC 1.1.1.21
   NADH + H+ + L-Arabinose => NAD + L-Lyxitol  (cytosol)

13. L-Arabitol:NADP+ 1-oxidoreductase, EC 1.1.1.21
   NADPH + H+ + L-Arabinose => NADP + L-Lyxitol  (cytosol)

14. L-Arabinose ketol-isomerase, EC 5.3.1.4
   L-Arabinose <=> L-Ribulose  (cytosol)

15. ATP:L-rhamnulose 1-phosphotransferase, EC 2.7.1.5
   ATP + L-Lyxulose <=> ADP + L-Xylulose 1-phosphate  (cytosol)

16. Xylitol:NADP+ 4-oxidoreductase (L-xylulose-forming), EC 1.1.1.10
   NADPH + H+ + L-Lyxulose => NADP + Xylitol  (cytosol)

17. D-Xylonate hydro-lyase, EC 4.2.1.82
   D-Xylonate => H2O + 2-Dehydro-3-deoxy-D-xylonate  (cytosol)

18. D-Mannonate:NAD+ 5-oxidoreductase, EC 1.1.1.57
   NAD + D-Mannonate <=> NADH + H+ + D-Fructuronate  (cytosol)

19. D-Glucuronate ketol-isomerase, EC 5.3.1.12
   Glucuronate <=> D-Fructuronate  (cytosol)

20. D-mannonate hydro-lyase, EC 4.2.1.8
   D-Mannonate => H2O + 2-keto-3-deoxygluconate  (cytosol)

21. rxn05122, EC 3.2.1.67
   H2O + Digalacturonate => 2 D-Galacturonate  (cytosol)

22. D-Galacturonate ketol-isomerase, EC 5.3.1.12
   D-Galacturonate <=> D-Tagaturonate  (cytosol)

23. beta-D-Glucuronoside glucuronosohydrolase, EC 3.2.1.31
   H2O + Glucuronide => Alcohol + Glucuronate  (cytosol)